One subsystem of Achromobacter xylosoxidans GCA_001298935.1 (cristalzucsd/Achromobacter_xylosoxidans), a genome-scale metabolic model of Achromobacter xylosoxidans: 30 reactions and 71 genes.
The model file names no subsystems; reactions are grouped by the subsystem or pathway that their identifiers have in BiGG, VMH, KEGG or MetaCyc, so a group may be only a fragment of its pathway.

- Glycerol 3-phosphate + Ubiquinone-8 -> Dihydroxyacetone phosphate + Ubiquinol-8 in the cytoplasm. Glycerol-3-phosphate dehydrogenase (ubiquinone-8), encoded by G_CUI73617__46__1 or G_CUJ03440__46__1.
- H+ + Oxidized thioredoxin + NADPH -> NADP+ + Reduced thioredoxin in the cytoplasm. Thioredoxin reductase (NADPH) (EC 1.8.1.9, 1.6.4.5), encoded by G_CUJ59683__46__1 or G_CUI43827__46__1 or G_CUI73121__46__1 or G_CUI72191__46__1.
- H+ + Ubiquinone-8 + NADH -> NAD+ + Ubiquinol-8 in the cytoplasm. NADH dehydrogenase (ubiquinone-8 ), encoded by G_CUI86541__46__1 or (G_CUI38009__46__1 and G_CUI37978__46__1 and G_CUI37945__46__1 and G_CUI37918__46__1 and G_CUI37890__46__1 and G_CUI37862__46__1 and G_CUI37835__46__1 and G_CUI37806__46__1 and G_CUI37772__46__1 and G_CUI37744__46__1 and G_CUI37715__46__1 and G_CUI37681__46__1 and G_CUI37650__46__1).
- 2 H+ [periplasm] + NADP+ [cytoplasm] + NADH [cytoplasm] -> 2 H+ [cytoplasm] + NAD+ [cytoplasm] + NADPH [cytoplasm]. NAD(P) transhydrogenase (periplasm) (EC 1.6.1.1), encoded by G_CUI27397__46__1 and G_CUI27346__46__1.
- 4 H+ [periplasm] + ADP [cytoplasm] + Phosphate [cytoplasm] <-> 3 H+ [cytoplasm] + ATP [cytoplasm] + H2O [cytoplasm]. ATP synthase (four protons for one ATP) (periplasm) (EC 3.6.3.14), encoded by G_CUJ59992__46__1 and G_CUJ59992__46__1 and G_CUJ59992__46__1 and G_CUJ60034__46__1 and G_CUJ60049__46__1 and G_CUJ60049__46__1 and (G_CUJ60078__46__1 or G_CUJ60078__46__1) and G_CUJ60093__46__1.
- H2O [periplasm] + D-Glucose [periplasm] + Ubiquinone-8 [cytoplasm] -> H+ [periplasm] + D-Gluconate [periplasm] + Ubiquinol-8 [cytoplasm]. Glucose dehydrogenase (ubiquinone-8 as acceptor) (periplasm), encoded by G_CUI68842__46__1.
- 2 H+ [cytoplasm] + 0.5 O2 [cytoplasm] + Ubiquinol-8 [cytoplasm] -> 2 H+ [periplasm] + H2O [cytoplasm] + Ubiquinone-8 [cytoplasm]. Cytochrome oxidase bd (ubiquinol-8: 2 protons) (periplasm), encoded by (G_CUI46386__46__1 or G_CUI89863__46__1 or G_CUJ34581__46__1) and (G_CUI46356__46__1 or G_CUI89890__46__1 or G_CUJ34549__46__1) and G_CUJ34531__46__1.
- Ubiquinone-8 + L-Lactate -> Ubiquinol-8 + Pyruvate in the cytoplasm. L-Lactate dehydrogenase (ubiquinone) (EC 1.1.2.3), encoded by G_CUJ47273__46__1 or G_CUJ24397__46__1 or G_CUI68511__46__1 or G_CUI98843__46__1 or G_CUI93526__46__1 or G_CUJ35218__46__1.
- H2O + Ubiquinone-8 + Pyruvate -> Acetate + Ubiquinol-8 + CO2 in the cytoplasm. Pyruvate oxidase, encoded by G_CUI84537__46__1.
- H+ + Ubiquinone-8 + NADPH -> Ubiquinol-8 + NADP+ in the cytoplasm. NADPH Quinone Reductase (Ubiquinone-8), encoded by G_CUI37715__46__1 or G_CUI72717__46__1 or G_CUI37650__46__1 or G_CUI37681__46__1.
- ATP + Diphosphate -> Inorganic triphosphate + ADP in the cytoplasm. Polyphosphate kinase, encoded by G_CUJ42574__46__1.
- Phosphate + ATP -> ADP + Diphosphate in the cytoplasm. Polyphosphate kinase, encoded by G_CUJ42574__46__1.
- Ubiquinone-8 + D-Lactate -> Ubiquinol-8 + Pyruvate in the cytoplasm. D-lactate dehydrogenase, encoded by G_CUI88015__46__1.
- 2 O2 + Ubiquinol-8 -> 2 H+ + 2 Superoxide anion + Ubiquinone-8 in the cytoplasm. Quinol monooxygenase (Ubiquinol-8), no gene assigned.
- 2 H+ [cytoplasm] + Ubiquinone-8 [cytoplasm] + Hydrogen [cytoplasm] -> 2 H+ [periplasm] + Ubiquinol-8 [cytoplasm]. Hydrogenase (ubiquinone-8: 2 protons) (periplasm), encoded by G_CUI38009__46__1 or G_CUI38009__46__1.
- 4 H+ [cytoplasm] + 0.5 O2 [cytoplasm] + Ubiquinol-8 [cytoplasm] -> 4 H+ [periplasm] + H2O [cytoplasm] + Ubiquinone-8 [cytoplasm]. Cytochrome oxidase bo3 (ubiquinol-8: 4 protons) (periplasm), encoded by (G_CUI81015__46__1 or G_CUI83042__46__1) and (G_CUI80989__46__1 or G_CUI80989__46__1 or G_CUI83018__46__1) and (G_CUI81044__46__1 or G_CUI83068__46__1) and (G_CUI83097__46__1 or G_CUI81071__46__1).
- 4 H+ [cytoplasm] + Ubiquinone-8 [cytoplasm] + NADH [cytoplasm] -> 3 H+ [periplasm] + NAD+ [cytoplasm] + Ubiquinol-8 [cytoplasm]. NADH dehydrogenase (ubiquinone-8 & 3 protons) (periplasm) (EC 1.6.5.3), encoded by G_CUI34585__46__1.
- Crotonobetaine + ATP + CoA -> ADP + Phosphate + Crotonobetainyl-CoA in the cytoplasm. Crotonobetaine-CoA Ligase, encoded by G_CUI62392__46__1.
- L-Carnitinyl-CoA <-> H2O + Crotonobetainyl-CoA in the cytoplasm. Carnityl-CoA dehydratse (EC 4.2.1.149), encoded by G_CUI49438__46__1.
- ATP + D-Carnitine + CoA -> ADP + Phosphate + D-carnitinyl-CoA in the cytoplasm. D-Carnitine-CoA Ligase, encoded by G_CUI62392__46__1.
- L-Carnitinyl-CoA <-> D-carnitinyl-CoA in the cytoplasm. Carnitine-CoA racemase (EC 5.1.1), encoded by G_CUI49438__46__1.
- ATP + L-Carnitine + CoA -> ADP + Phosphate + L-Carnitinyl-CoA in the cytoplasm. Carnitine-CoA Ligase, encoded by G_CUI62392__46__1.
- Ubiquinone-8 + Succinate -> Ubiquinol-8 + Fumarate in the cytoplasm. Succinate dehydrogenase (irreversible), encoded by G_CUI33569__46__1 and G_CUI33542__46__1 and G_CUI33627__46__1 and G_CUI33597__46__1 and G_CUI33519__46__1 and G_CUJ32012__46__1.
- NAD+ + NADPH -> NADP+ + NADH in the cytoplasm. NAD transhydrogenase (EC 1.6.1.3, 1.6.1.2, 1.6.1.1), encoded by G_CUI27397__46__1 and G_CUI27374__46__1 and G_CUI27346__46__1.
- 5 H+ + 3 NADH + Nitrite -> 3 NAD+ + Ammonium + 2 H2O in the cytoplasm. Nitrite Reductase (NADH) (EC 1.7.1.4, 1.7.1.15), encoded by G_CUI83587__46__1 and G_CUI83611__46__1.
- Glycerol 3-phosphate + 2-Demethylmenaquinone 8 -> Dihydroxyacetone phosphate + 2-Demethylmenaquinol 8 in the cytoplasm. Glycerol-3-phosphate dehydrogenase (demethylmenaquinone-8) (EC 1.1.99.5), encoded by G_CUJ34307__46__1.
- 2-Demethylmenaquinol 8 + Dimethyl sulfoxide -> 2-Demethylmenaquinone 8 + H2O + Dimethyl sulfide in the cytoplasm. Dimethyl sulfoxide reductase (Demethylmenaquinol 8), encoded by G_CUJ25004__46__1 and G_CUJ25025__46__1 and G_CUJ25049__46__1.
- 2 H+ [cytoplasm] + 2-Demethylmenaquinone 8 [cytoplasm] + Hydrogen [cytoplasm] -> 2 H+ [periplasm] + 2-Demethylmenaquinol 8 [cytoplasm]. Hydrogenase (Demethylmenaquinone-8: 2 protons) (periplasm) (EC 1.18.99.1), encoded by G_CUJ25004__46__1.
- Dimethyl sulfoxide [periplasm] + 2-Demethylmenaquinol 8 [cytoplasm] -> H2O [periplasm] + Dimethyl sulfide [periplasm] + 2-Demethylmenaquinone 8 [cytoplasm]. Dimethyl sulfoxide reductase (Demethylmenaquinol 8) (periplasm), encoded by G_CUJ24938__46__1 and G_CUJ24959__46__1.
- H+ [periplasm] + Trimethylamine N-oxide [periplasm] + 2-Demethylmenaquinol 8 [cytoplasm] -> H2O [periplasm] + Trimethylamine [periplasm] + 2-Demethylmenaquinone 8 [cytoplasm]. Trimethylamine N-oxide reductase (demethylmenaquinol 8) (periplasm), encoded by G_CUJ24959__46__1 and G_CUJ24938__46__1.

Subsystem: Oxidative Phosphorylation